One carbon pool by folate in Lachnospiraceae bacterium TF01-11 / [Clostridium] sp. CAG:122 (metagenomic species pangenome msp_0175)
Subsystem of Gut microbiome atlas model msp_0175, a genome-scale metabolic model of Lachnospiraceae bacterium TF01-11 / [Clostridium] sp. CAG:122 (metagenomic species pangenome msp_0175). It holds 14 reactions.
The model file names no subsystems; reactions are grouped by the subsystem or pathway that their identifiers have in BiGG, VMH, KEGG or MetaCyc, so a group may be only a fragment of its pathway.

1. 5,6,7,8-Tetrahydrofolate:NAD+ oxidoreductase, EC 1.5.1.3
   NADH + H+ + Dihydrofolate -> NAD + Tetrahydrofolate  (cytosol)

2. Formate:tetrahydrofolate ligase (ADP-forming), EC 3.5.4.9, 6.3.4.3
   ATP + Formate + Tetrahydrofolate -> ADP + Phosphate + 10-Formyltetrahydrofolate  (cytosol)

3. 5,10-Methenyltetrahydrofolate 5-hydrolase(decyclizing), EC 3.5.4.9, 6.3.4.3
   H2O + 5-10-Methenyltetrahydrofolate <-> H+ + 10-Formyltetrahydrofolate  (cytosol)

4. 10-Formyltetrahydrofolate:L-methionyl-tRNA N-formyltransferase, EC 2.1.2.9
   10-Formyltetrahydrofolate + L-Methionyl-tRNA -> H+ + Tetrahydrofolate + N-Formylmethionyl-tRNA  (cytosol)

5. dihydrofolate reductase, EC 1.5.1.3
   2 NADP + Tetrahydrofolate -> 2 NADPH + 2 H+ + Folate  (cytosol)

6. 5,6,7,8-Tetrahydrofolate:NAD+ oxidoreductase, EC 1.5.1.3
   2 NAD + Tetrahydrofolate <-> 2 NADH + 2 H+ + Folate  (cytosol)

7. 5,6,7,8-Tetrahydrofolate:NADP+ oxidoreductase, EC 1.5.1.3
   NADPH + H+ + Dihydrofolate -> NADP + Tetrahydrofolate  (cytosol)

8. 5,10-methylenetetrahydrofolate:NADP+ oxidoreductase, EC 1.5.1.5
   NADP + 5-10-Methylenetetrahydrofolate <-> NADPH + 5-10-Methenyltetrahydrofolate  (cytosol)

9. rxn03005, EC 2.1.2.2
   H2O + 5-10-Methenyltetrahydrofolate + GAR -> 2 H+ + Tetrahydrofolate + N-Formyl-GAR  (cytosol)

10. 5-methyltetrahydrofolate:NADP+ oxidoreductase, EC 1.5.1.20, 1.7.99.5
   NADPH + H+ + 5-10-Methylenetetrahydrofolate -> NADP + 5-Methyltetrahydrofolate  (cytosol)

11. Dihydrofolate:NAD+ oxidoreductase, EC 1.5.1.3
   NAD + Dihydrofolate -> NADH + H+ + Folate  (cytosol)

12. Dihydrofolate:NADP+ oxidoreductase, EC 1.5.1.3
   NADP + Dihydrofolate -> NADPH + H+ + Folate  (cytosol)

13. 5-Formyltetrahydrofolate cyclo-ligase (ADP-forming), EC 6.3.3.2
   ATP + 5-Formyltetrahydrofolate -> ADP + Phosphate + 5-10-Methenyltetrahydrofolate  (cytosol)

14. 5-methyltetrahydrofolate:NAD+ oxidoreductase, EC 1.5.1.20
   NADH + H+ + 5-10-Methylenetetrahydrofolate -> NAD + 5-Methyltetrahydrofolate  (cytosol)